uridine-5'-phosphatebiosynthesis in an organism or community that the file does not name
Subsystem of PlantCoreMetabolism v2.0.0 (sshameer/DielLeafModeling), a genome-scale metabolic model of an organism or community that the file does not name. It holds 4 reactions.

1. OROPRIBTRANS-RXN:Orotate phosphoribosyltransferase (OROPRIBTRANS_RXN_p), EC 2.4.2.10
   0.35 H+ + Orotate + 0.2 aPRPP + 0.8 PRPP -> 0.55 PPi + OROTIDINE-5-PHOSPHATE + 0.45 bPPI  (plastid)

2. OROTPDECARB-RXN:Orotidine-5'-phosphate decarboxylase (OROTPDECARB_RXN_p), EC 4.1.1.23
   OROTIDINE-5-PHOSPHATE + H+ -> CARBON-DIOXIDE + UMP  (plastid)

3. ASPCARBTRANS-RXN:Aspartate carbamoyltransferase (ASPCARBTRANS_RXN_p), EC 2.1.3.2
   L-ASPARTATE + CARBAMOYL-P -> CARBAMYUL-L-ASPARTATE + Pi + H+  (plastid)

4. DIHYDROOROT-RXN:Dihydroorotase (DIHYDROOROT_RXN_p), EC 3.5.2.3
   CARBAMYUL-L-ASPARTATE + H+ -> H2O + DI-H-OROTATE  (plastid)